Fatty acid synthesis in Ralstonia pickettii NBRC 102503 (part 2 of 2)
Subsystem of AGORA2 Ralstonia pickettii NBRC 102503, a genome-scale metabolic model of Ralstonia pickettii NBRC 102503, version 2.01. It holds 157 reactions and 38 genes.

80. 8-methyl-3-oxo-decanoyl-ACPNADP+ oxidoreductase, EC 1.1.1.100
   8-methyl-3-oxo-decanoyl-ACP + H+ + NADPH <-> 8-methyl-3-hydroxy-decanoyl-ACP + NADP+  (cytosol)
   Genes: RP3_RS19275 or RP3_RS08725 or RP3_RS00520 or RP3_RS13935 or RP3_RS10895 or RP3_RS13955 or RP3_RS09560 or RP3_RS21515 or RP3_RS02415

81. 8-methyl-3-hydroxy-decanoyl-ACP hydro-lyase, EC 4.2.1.59
   8-methyl-3-hydroxy-decanoyl-ACP -> 8-methyl-trans-dec-2-enoyl-ACP + H2O  (cytosol)

82. 8mtdec2eACP[c][e]:nad[c]P+ oxidoreductase (A-specific), EC 1.3.1.10
   8-methyl-trans-dec-2-enoyl-ACP + H+ + NADPH -> 8-methyl-decanoyl-ACP + NADP+  (cytosol)
   Genes: RP3_RS04060

83. 8-methyl-decanoyl-ACPmalonyl-[acyl-carrier-protein] C-acyltransferase (decarboxylating), EC 2.3.1.41
   8-methyl-decanoyl-ACP + H+ + Malonyl-[acyl-carrier protein] -> 10-methyl-3-oxo-dodecanoyl-ACP + acyl carrier protein + CO2  (cytosol)
   Genes: (RP3_RS00530 or RP3_RS04545) and RP3_RS00510

84. 10-methyl-3-oxo-dodecanoyl-ACPNADP+ oxidoreductase, EC 1.1.1.100
   10-methyl-3-oxo-dodecanoyl-ACP + H+ + NADPH <-> 10-methyl-3-hydroxy-dodecanoyl-ACP + NADP+  (cytosol)
   Genes: RP3_RS13935 or RP3_RS10895 or RP3_RS13955 or RP3_RS21515 or RP3_RS02415 or RP3_RS09560 or RP3_RS08725 or RP3_RS19275 or RP3_RS00520

85. 10-methyl-3-hydroxy-dodecanoyl-ACP hydro-lyase, EC 4.2.1.59
   10-methyl-3-hydroxy-dodecanoyl-ACP -> 10-methyl-trans-dodec-2-enoyl-ACP + H2O  (cytosol)

86. 10mtddec2eACP[c][e]:nad[c]P+ oxidoreductase (A-specific), EC 1.3.1.10
   10-methyl-trans-dodec-2-enoyl-ACP + H+ + NADPH -> 10-methyl-dodecanoyl-ACP + NADP+  (cytosol)
   Genes: RP3_RS04060

87. 10-methyl-trans-dodec-2-enoyl-ACPNAD+ oxidoreductase (A-specific), EC 1.3.1.9
   10-methyl-trans-dodec-2-enoyl-ACP + H+ + NADH -> 10-methyl-dodecanoyl-ACP + NAD+  (cytosol)
   Genes: RP3_RS00030

88. 8-methyl-trans-dec-2-enoyl-ACPNAD+ oxidoreductase (A-specific), EC 1.3.1.9
   8-methyl-trans-dec-2-enoyl-ACP + H+ + NADH -> 8-methyl-decanoyl-ACP + NAD+  (cytosol)
   Genes: RP3_RS00030

89. 6-methyl-trans-oct-2-enoyl-ACPNAD+ oxidoreductase (A-specific), EC 1.3.1.9
   6-methyl-trans-oct-2-enoyl-ACP + H+ + NADH -> 6-methyl-octanoyl-ACP + NAD+  (cytosol)
   Genes: RP3_RS00030

90. 4-methyl-trans-hex-2-enoyl-ACPNAD+ oxidoreductase (A-specific), EC 1.3.1.9
   4-methyl-trans-hex-2-enoyl-ACP + H+ + NADH -> 4-methyl-hexanoyl-ACP + NAD+  (cytosol)
   Genes: RP3_RS00030

91. 4-methyl-pentanoyl-ACPmalonyl-[acyl-carrier-protein] C-acyltransferase (decarboxylating), EC 2.3.1.41
   4-methyl-pentanoyl-ACP + H+ + Malonyl-[acyl-carrier protein] -> 6-methyl-3-oxo-heptanoyl-ACP + acyl carrier protein + CO2  (cytosol)
   Genes: (RP3_RS00530 or RP3_RS04545) and RP3_RS00510

92. 6-methyl-3-oxo-heptanoyl-ACPNADP+ oxidoreductase, EC 1.1.1.100
   6-methyl-3-oxo-heptanoyl-ACP + H+ + NADPH <-> 6-methyl-3-hydroxy-heptanoyl-ACP + NADP+  (cytosol)
   Genes: RP3_RS10895 or RP3_RS13935 or RP3_RS13955 or RP3_RS09560 or RP3_RS21515 or RP3_RS02415 or RP3_RS19275 or RP3_RS08725 or RP3_RS00520

93. 3-oxoacyl-[acyl-carrier-protein] synthase (n-C6:0), EC 2.3.1.41
   Butyryl-ACP (n-C4:0ACP) + H+ + Malonyl-[acyl-carrier protein] -> 3-Oxohexanoyl-[acyl-carrier protein] + acyl carrier protein + CO2  (cytosol)
   Genes: RP3_RS00510 and (RP3_RS00530 or RP3_RS04545)

94. 3-oxoacyl-[acyl-carrier-protein] reductase (n-C6:0), EC 1.1.1.100
   3-Oxohexanoyl-[acyl-carrier protein] + H+ + NADPH <-> (R)-3-Hydroxyhexanoyl-[acyl-carrier protein] + NADP+  (cytosol)
   Genes: RP3_RS00520 or RP3_RS19275 or RP3_RS08725 or RP3_RS09560 or RP3_RS02415 or RP3_RS21515 or RP3_RS13955 or RP3_RS13935 or RP3_RS10895

95. 3-hydroxyacyl-[acyl-carrier-protein] dehydratase (n-C6:0), EC 4.2.1.59
   (R)-3-Hydroxyhexanoyl-[acyl-carrier protein] -> H2O + trans-Hex-2-enoyl-[acyl-carrier protein]  (cytosol)

96. enoyl-[acyl-carrier-protein] reductase (NADH) (n-C6:0), EC 1.3.1.9
   H+ + NADH + trans-Hex-2-enoyl-[acyl-carrier protein] -> Hexanoyl-ACP (n-C6:0ACP) + NAD+  (cytosol)
   Genes: RP3_RS00030

97. 3-oxoacyl-[acyl-carrier-protein] synthase (n-C8:0), EC 2.3.1.41
   H+ + Hexanoyl-ACP (n-C6:0ACP) + Malonyl-[acyl-carrier protein] -> 3-Oxooctanoyl-[acyl-carrier protein] + acyl carrier protein + CO2  (cytosol)
   Genes: RP3_RS00510 and (RP3_RS04545 or RP3_RS00530)

98. 3-oxoacyl-[acyl-carrier-protein] reductase (n-C8:0), EC 1.1.1.100
   3-Oxooctanoyl-[acyl-carrier protein] + H+ + NADPH <-> (R)-3-Hydroxyoctanoyl-[acyl-carrier protein] + NADP+  (cytosol)
   Genes: RP3_RS21515 or RP3_RS02415 or RP3_RS09560 or RP3_RS13935 or RP3_RS10895 or RP3_RS13955 or RP3_RS00520 or RP3_RS08725 or RP3_RS19275

99. 3-hydroxyacyl-[acyl-carrier-protein] dehydratase (n-C8:0), EC 4.2.1.59
   (R)-3-Hydroxyoctanoyl-[acyl-carrier protein] -> H2O + trans-Oct-2-enoyl-[acyl-carrier protein]  (cytosol)

100. enoyl-[acyl-carrier-protein] reductase (NADH) (n-C8:0), EC 1.3.1.9
   H+ + NADH + trans-Oct-2-enoyl-[acyl-carrier protein] -> NAD+ + Octanoyl-ACP (n-C8:0ACP)  (cytosol)
   Genes: RP3_RS00030

101. enoyl-[acyl-carrier-protein] reductase (NADPH) (n-C8:0), EC 1.3.1.10
   H+ + NADPH + trans-Oct-2-enoyl-[acyl-carrier protein] -> NADP+ + Octanoyl-ACP (n-C8:0ACP)  (cytosol)
   Genes: RP3_RS04060

102. enoyl-[acyl-carrier-protein] reductase (NADPH) (n-C6:0), EC 1.3.1.10
   H+ + NADPH + trans-Hex-2-enoyl-[acyl-carrier protein] -> Hexanoyl-ACP (n-C6:0ACP) + NADP+  (cytosol)
   Genes: RP3_RS04060

103. 6-methyl-heptanoyl-ACPmalonyl-[acyl-carrier-protein] C-acyltransferase (decarboxylating), EC 2.3.1.41
   6-methyl-heptanoyl-ACP + H+ + Malonyl-[acyl-carrier protein] -> 8-methyl-3-oxo-nonanoyl-ACP + acyl carrier protein + CO2  (cytosol)
   Genes: (RP3_RS04545 or RP3_RS00530) and RP3_RS00510

104. 8-methyl-3-oxo-nonanoyl-ACPNADP+ oxidoreductase, EC 1.1.1.100
   8-methyl-3-oxo-nonanoyl-ACP + H+ + NADPH <-> 8-methyl-3-hydroxy-nonanoyl-ACP + NADP+  (cytosol)
   Genes: RP3_RS08725 or RP3_RS19275 or RP3_RS00520 or RP3_RS13955 or RP3_RS13935 or RP3_RS10895 or RP3_RS02415 or RP3_RS21515 or RP3_RS09560

105. 8-methyl-nonanoyl-ACPmalonyl-[acyl-carrier-protein] C-acyltransferase (decarboxylating), EC 2.3.1.41
   8-methyl-nonanoyl-ACP + H+ + Malonyl-[acyl-carrier protein] -> 10-methyl-3-oxo-undecanoyl-ACP + acyl carrier protein + CO2  (cytosol)
   Genes: RP3_RS00510 and (RP3_RS04545 or RP3_RS00530)

106. 10-methyl-3-oxo-undecanoyl-ACPNADP+ oxidoreductase, EC 1.1.1.100
   10-methyl-3-oxo-undecanoyl-ACP + H+ + NADPH <-> 10-methyl-3-hydroxy-undecanoyl-ACP + NADP+  (cytosol)
   Genes: RP3_RS13935 or RP3_RS10895 or RP3_RS13955 or RP3_RS09560 or RP3_RS21515 or RP3_RS02415 or RP3_RS19275 or RP3_RS08725 or RP3_RS00520

107. beta-ketoacyl-ACP synthase, EC 2.3.1.41
   Acetyl-ACP + H+ + Malonyl-[acyl-carrier protein] -> acyl carrier protein + Acetoacetyl-ACP + CO2  (cytosol)
   Genes: RP3_RS00510 and (RP3_RS00530 or RP3_RS04545)

108. 3-oxoacyl-[acyl-carrier-protein] reductase (n-C4:0), EC 1.1.1.100
   Acetoacetyl-ACP + H+ + NADPH <-> (3R)-3-Hydroxyacyl-[acyl-carrier protein] + NADP+  (cytosol)
   Genes: RP3_RS13955 or RP3_RS13935 or RP3_RS10895 or RP3_RS09560 or RP3_RS02415 or RP3_RS21515 or RP3_RS19275 or RP3_RS08725 or RP3_RS00520

109. 3-hydroxyacyl-[acyl-carrier-protein] dehydratase (n-C4:0), EC 4.2.1.59
   (3R)-3-Hydroxyacyl-[acyl-carrier protein] -> But-2-enoyl-[acyl-carrier protein] + H2O  (cytosol)

110. enoyl-[acyl-carrier-protein] reductase (NADH) (n-C4:0), EC 1.3.1.9
   But-2-enoyl-[acyl-carrier protein] + H+ + NADH -> Butyryl-ACP (n-C4:0ACP) + NAD+  (cytosol)
   Genes: RP3_RS00030

111. enoyl-[acyl-carrier-protein] reductase (NADPH) (n-C4:0), EC 1.3.1.10
   But-2-enoyl-[acyl-carrier protein] + H+ + NADPH -> Butyryl-ACP (n-C4:0ACP) + NADP+  (cytosol)
   Genes: RP3_RS04060

112. 10-methyl-trans-undec-2-enoyl-ACPNAD+ oxidoreductase (A-specific), EC 1.3.1.9
   10-methyl-trans-undec-2-enoyl-ACP + H+ + NADH -> 10-methyl-undecanoyl-ACP + NAD+  (cytosol)
   Genes: RP3_RS00030

113. 12mttritec2eACP[c][e]:nad[c]P+ oxidoreductase (A-specific), EC 1.3.1.10
   12-methyl-trans-tridec-2-enoyl-ACP + H+ + NADPH -> 12-methyl-tridecanoyl-ACP + NADP+  (cytosol)
   Genes: RP3_RS04060

114. 12-methyl-trans-tridec-2-enoyl-ACPNAD+ oxidoreductase (A-specific), EC 1.3.1.9
   12-methyl-trans-tridec-2-enoyl-ACP + H+ + NADH -> 12-methyl-tridecanoyl-ACP + NAD+  (cytosol)
   Genes: RP3_RS00030

115. 14mtpentdec2eACP[c][e]:nad[c]P+ oxidoreductase (A-specific), EC 1.3.1.10
   14-methyl-trans-pentadec-2-enoyl-ACP + H+ + NADPH -> 14-methyl-pentadecanoyl-ACP + NADP+  (cytosol)
   Genes: RP3_RS04060

116. 14-methyl-trans-pentadec-2-enoyl-ACPNAD+ oxidoreductase (A-specific), EC 1.3.1.9
   14-methyl-trans-pentadec-2-enoyl-ACP + H+ + NADH -> 14-methyl-pentadecanoyl-ACP + NAD+  (cytosol)
   Genes: RP3_RS00030

117. enoyl-[acyl-carrier-protein] reductase (NADH) (n-C16:0), EC 1.3.1.9
   H+ + NADH + trans-Hexadec-2-enoyl-[acyl-carrier protein] -> NAD+ + Palmitoyl-ACP (n-C16:0ACP)  (cytosol)
   Genes: RP3_RS00030

118. enoyl-[acyl-carrier-protein] reductase (NADPH) (n-C16:0), EC 1.3.1.10
   H+ + NADPH + trans-Hexadec-2-enoyl-[acyl-carrier protein] -> NADP+ + Palmitoyl-ACP (n-C16:0ACP)  (cytosol)
   Genes: RP3_RS04060

119. 4mtpent2eACP[c][e]:nad[c]P+ oxidoreductase (A-specific), EC 1.3.1.10
   4-methyl-trans-pent-2-enoyl-ACP + H+ + NADPH -> 4-methyl-pentanoyl-ACP + NADP+  (cytosol)
   Genes: RP3_RS04060

120. 4-methyl-trans-pent-2-enoyl-ACPNAD+ oxidoreductase (A-specific), EC 1.3.1.9
   4-methyl-trans-pent-2-enoyl-ACP + H+ + NADH -> 4-methyl-pentanoyl-ACP + NAD+  (cytosol)
   Genes: RP3_RS00030

121. 6mthept2eACP[c][e]:nad[c]P+ oxidoreductase (A-specific), EC 1.3.1.10
   6-methyl-trans-hept-2-enoyl-ACP + H+ + NADPH -> 6-methyl-heptanoyl-ACP + NADP+  (cytosol)
   Genes: RP3_RS04060

122. 6-methyl-trans-hept-2-enoyl-ACPNAD+ oxidoreductase (A-specific), EC 1.3.1.9
   6-methyl-trans-hept-2-enoyl-ACP + H+ + NADH -> 6-methyl-heptanoyl-ACP + NAD+  (cytosol)
   Genes: RP3_RS00030

123. 8mtnon2eACP[c][e]:nad[c]P+ oxidoreductase (A-specific), EC 1.3.1.10
   8-methyl-trans-non-2-enoyl-ACP + H+ + NADPH -> 8-methyl-nonanoyl-ACP + NADP+  (cytosol)
   Genes: RP3_RS04060

124. 8-methyl-trans-non-2-enoyl-ACPNAD+ oxidoreductase (A-specific), EC 1.3.1.9
   8-methyl-trans-non-2-enoyl-ACP + H+ + NADH -> 8-methyl-nonanoyl-ACP + NAD+  (cytosol)
   Genes: RP3_RS00030

125. 3-hydroxyacyl-CoA dehydratase (3-hydroxyisobutyryl-CoA), EC 4.2.1.17
   2-Methylprop-2-enoyl-CoA + H2O -> (S)-3-Hydroxyisobutyryl-CoA  (cytosol)
   Genes: RP3_RS05305 or (RP3_RS14115 or RP3_RS03025 or RP3_RS15535 or RP3_RS21120 or RP3_RS15550 or RP3_RS07450 or RP3_RS04590 or RP3_RS08745 or RP3_RS16570 or RP3_RS20305 or RP3_RS20605)

126. 2-Methylprop-2-enoyl-CoA (2-Methylbut-2-enoyl-CoA), EC 4.2.1.17
   2-methylcrotonoyl-CoA(4-) + H2O <-> (2S,3S)-3-hydroxy-2-methylbutanoyl-CoA(4-)  (cytosol)
   Genes: (RP3_RS20605 or RP3_RS20305 or RP3_RS16570 or RP3_RS08745 or RP3_RS07450 or RP3_RS04590 or RP3_RS15550 or RP3_RS15535 or RP3_RS21120 or RP3_RS03025 or RP3_RS14115) or RP3_RS03475

127. 3-hydroxyacyl-CoA dehydrogenase (2-Methylacetoacetyl-CoA), EC 1.1.1.35
   (2S,3S)-3-hydroxy-2-methylbutanoyl-CoA(4-) + NAD+ <-> 2-methylacetoacetyl-CoA(4-) + H+ + NADH  (cytosol)
   Genes: RP3_RS03475 and (RP3_RS08745 or RP3_RS20300 or RP3_RS03475 or RP3_RS15550)

128. Fatty-Acid- Coenzyme A Ligase (Tetradecanoate), EC 6.2.1.3
   ATP + CoA + tetradecanoate (n-C14:0) -> AMP + Diphosphate + Tetradecanoyl-CoA (n-C14:0CoA)  (cytosol)
   Genes: RP3_RS12645 or RP3_RS05320 or RP3_RS16300 or RP3_RS19260 or RP3_RS14670 or RP3_RS15705 or RP3_RS01445 or RP3_RS14180 or RP3_RS20640

129. C160 Fatty Acid Activation, EC 6.2.1.3
   ATP + CoA + Hexadecanoate (n-C16:0) -> AMP + Palmitoyl-CoA (n-C16:0CoA) + Diphosphate  (cytosol)
   Genes: RP3_RS15705 or RP3_RS14670 or RP3_RS05320 or RP3_RS12645 or RP3_RS16300 or RP3_RS19260 or RP3_RS20640 or RP3_RS01445 or RP3_RS14180

130. Fatty-Acid- Coenzyme A Ligase (Hexadecenoate)
   ATP + CoA + Hexadecenoate (n-C16:1) <-> AMP + Hexadecenoyl-CoA (n-C16:1CoA) + Diphosphate  (cytosol)
   Genes: RP3_RS01445 or RP3_RS14180 or RP3_RS20640 or RP3_RS14670 or RP3_RS15705 or RP3_RS16300 or RP3_RS19260 or RP3_RS12645 or RP3_RS05320

131. C180 Fatty Acid Activation, EC 6.2.1.3
   ATP + CoA + octadecanoate (n-C18:0) -> AMP + Diphosphate + Stearoyl-CoA (n-C18:0CoA)  (cytosol)
   Genes: RP3_RS16300 or RP3_RS19260 or RP3_RS12645 or RP3_RS05320 or RP3_RS14670 or RP3_RS15705 or RP3_RS01445 or RP3_RS14180 or RP3_RS20640

132. C181 Fatty Acid Activation, EC 6.2.1.3
   ATP + CoA + octadecenoate (n-C18:1) -> AMP + Octadecenoyl-CoA (n-C18:1CoA) + Diphosphate  (cytosol)
   Genes: RP3_RS15705 or RP3_RS14670 or RP3_RS19260 or RP3_RS16300 or RP3_RS05320 or RP3_RS12645 or RP3_RS20640 or RP3_RS14180 or RP3_RS01445

133. fatty-acid--CoA ligase (ANTEISO15), EC 6.2.1.3
   ATP + CoA + Fatty acid (Anteiso-C15:0) <-> fa4coa,Anteiso-C15:0 CoA Anteisopentadecanoyl-CoA + AMP + Diphosphate  (cytosol)
   Genes: RP3_RS01445 or RP3_RS14180 or RP3_RS20640 or RP3_RS16300 or RP3_RS19260 or RP3_RS12645 or RP3_RS05320 or RP3_RS14670 or RP3_RS15705

134. fatty-acid--CoA ligase (ANTEISO17), EC 6.2.1.3
   ATP + CoA + Fatty acid (Anteiso-C17:0) <-> fa12coa,Anteiso-C17:0 CoA Anteisoheptadecanoyl-CoA + AMP + Diphosphate  (cytosol)
   Genes: RP3_RS14670 or RP3_RS15705 or RP3_RS12645 or RP3_RS05320 or RP3_RS16300 or RP3_RS19260 or RP3_RS01445 or RP3_RS14180 or RP3_RS20640

135. fatty-acid--CoA ligase (ISO14), EC 6.2.1.3
   ATP + CoA + Fatty acid (Iso-C14:0) <-> AMP + fa1coa,Iso-C14:0 CoA Isotetradecanoyl-CoA + Diphosphate  (cytosol)
   Genes: RP3_RS14180 or RP3_RS01445 or RP3_RS20640 or RP3_RS14670 or RP3_RS15705 or RP3_RS12645 or RP3_RS05320 or RP3_RS19260 or RP3_RS16300

136. fatty-acid--CoA ligase (ISO15), EC 6.2.1.3
   ATP + CoA + Fatty acid (Iso-C15:0) <-> AMP + fa3coa,Iso-C15:0 CoA Isopentadecanoyl-CoA + Diphosphate  (cytosol)
   Genes: RP3_RS19260 or RP3_RS16300 or RP3_RS12645 or RP3_RS05320 or RP3_RS14670 or RP3_RS15705 or RP3_RS01445 or RP3_RS14180 or RP3_RS20640

137. fatty-acid--CoA ligase (ISO16), EC 6.2.1.3
   ATP + CoA + Fatty acid (iso-C16:0) <-> AMP + fa6coa,Iso-C16:0 CoA Isohexadecanoyl-CoA + Diphosphate  (cytosol)
   Genes: RP3_RS01445 or RP3_RS14180 or RP3_RS20640 or RP3_RS14670 or RP3_RS15705 or RP3_RS16300 or RP3_RS19260 or RP3_RS12645 or RP3_RS05320

138. fatty-acid--CoA ligase (ISO17), EC 6.2.1.3
   ATP + CoA + Fatty acid (Iso-C17:0) <-> AMP + fa11coa, Iso-C17:0 CoA Isoheptadecanoyl-CoA + Diphosphate  (cytosol)
   Genes: RP3_RS15705 or RP3_RS14670 or RP3_RS19260 or RP3_RS16300 or RP3_RS05320 or RP3_RS12645 or RP3_RS20640 or RP3_RS01445 or RP3_RS14180

139. 3-hydroxyacyl-CoA dehydrogenase (acetoacetyl-CoA), EC 1.1.1.35
   Acetoacetyl-CoA + H+ + NADH <-> (S)-3-hydroxybutanoyl-CoA(4-) + NAD+  (cytosol)
   Genes: (RP3_RS20300 or RP3_RS15550 or RP3_RS03475 or RP3_RS08745) and RP3_RS03475

140. 3-hydroxyacyl-CoA dehydratase (3-hydroxybutanoyl-CoA), EC 4.2.1.17
   (S)-3-hydroxybutanoyl-CoA(4-) <-> crotonoyl-CoA(4-) + H2O  (cytosol)
   Genes: RP3_RS20305 or RP3_RS16570 or RP3_RS20605 or RP3_RS07450 or RP3_RS04590 or RP3_RS08745 or RP3_RS21120 or RP3_RS15535 or RP3_RS15550 or RP3_RS03025 or RP3_RS14115

141. 3-hydroxyacyl-CoA dehydrogenase (3-oxohexanoyl-CoA), EC 1.1.1.35
   3-Oxohexanoyl-CoA + H+ + NADH <-> (S)-3-Hydroxyhexanoyl-CoA + NAD+  (cytosol)
   Genes: (RP3_RS08745 or RP3_RS20300 or RP3_RS03475 or RP3_RS15550) and RP3_RS03475

142. 3-hydroxyacyl-CoA dehydrogenase (3-oxooctanoyl-CoA), EC 1.1.1.35
   3-Oxooctanoyl-CoA + H+ + NADH <-> (S)-3-Hydroxyoctanoyl-CoA + NAD+  (cytosol)
   Genes: RP3_RS03475 and (RP3_RS03475 or RP3_RS15550 or RP3_RS20300 or RP3_RS08745)

143. 3-hydroxyacyl-CoA dehydratase (3-hydroxyoctanoyl-CoA), EC 4.2.1.17
   (S)-3-Hydroxyoctanoyl-CoA <-> H2O + trans-Oct-2-enoyl-CoA  (cytosol)
   Genes: RP3_RS03025 or RP3_RS14115 or RP3_RS15535 or RP3_RS21120 or RP3_RS15550 or RP3_RS04590 or RP3_RS07450 or RP3_RS08745 or RP3_RS16570 or RP3_RS20305 or RP3_RS20605

144. acyl-CoA dehydrogenase (octanoyl-CoA), reversed, EC 1.3.8.7, 1.3.8.8
   H+ + NADH + trans-Oct-2-enoyl-CoA -> NAD+ + Octanoyl-CoA (n-C8:0CoA)  (cytosol)
   Genes: RP3_RS03485

145. 3-hydroxyacyl-CoA dehydrogenase (3-oxodecanoyl-CoA), EC 1.1.1.35
   3-Oxodecanoyl-CoA + H+ + NADH <-> (S)-3-Hydroxydecanoyl-CoA + NAD+  (cytosol)
   Genes: (RP3_RS08745 or RP3_RS20300 or RP3_RS03475 or RP3_RS15550) and RP3_RS03475

146. 3-hydroxyacyl-CoA dehydratase (3-hydroxydecanoyl-CoA), EC 4.2.1.17
   (S)-3-Hydroxydecanoyl-CoA <-> trans-Dec-2-enoyl-CoA + H2O  (cytosol)
   Genes: RP3_RS04590 or RP3_RS07450 or RP3_RS08745 or RP3_RS20305 or RP3_RS16570 or RP3_RS20605 or RP3_RS03025 or RP3_RS14115 or RP3_RS21120 or RP3_RS15535 or RP3_RS15550

147. acyl-CoA dehydrogenase (decanoyl-CoA), reversed, EC 1.3.8.7, 1.3.8.8
   trans-Dec-2-enoyl-CoA + H+ + NADH -> Decanoyl-CoA (n-C10:0CoA) + NAD+  (cytosol)
   Genes: RP3_RS03485

148. 3-hydroxyacyl-CoA dehydrogenase (3-oxododecanoyl-CoA), EC 1.1.1.35
   3-Oxododecanoyl-CoA + H+ + NADH <-> (S)-3-Hydroxydodecanoyl-CoA + NAD+  (cytosol)
   Genes: RP3_RS03475 and (RP3_RS08745 or RP3_RS20300 or RP3_RS03475 or RP3_RS15550)

149. 3-hydroxyacyl-CoA dehydratase (3-hydroxydodecanoyl-CoA), EC 4.2.1.17
   (S)-3-Hydroxydodecanoyl-CoA <-> trans-Dodec-2-enoyl-CoA + H2O  (cytosol)
   Genes: RP3_RS14115 or RP3_RS03025 or RP3_RS15535 or RP3_RS21120 or RP3_RS15550 or RP3_RS04590 or RP3_RS07450 or RP3_RS08745 or RP3_RS16570 or RP3_RS20305 or RP3_RS20605

150. acyl-CoA dehydrogenase (dodecanoyl-CoA), reversed, EC 1.3.8.7, 1.3.8.8
   trans-Dodec-2-enoyl-CoA + H+ + NADH -> Dodecanoyl-CoA (n-C12:0CoA) + NAD+  (cytosol)
   Genes: RP3_RS03485

151. 3-hydroxyacyl-CoA dehydrogenase (3-oxotetradecanoyl-CoA), EC 1.1.1.35
   3-Oxotetradecanoyl-CoA + H+ + NADH <-> (S)-3-Hydroxytetradecanoyl-CoA + NAD+  (cytosol)
   Genes: (RP3_RS03475 or RP3_RS15550 or RP3_RS20300 or RP3_RS08745) and RP3_RS03475

152. 3-hydroxyacyl-CoA dehydratase (3-hydroxytetradecanoyl-CoA), EC 4.2.1.17
   (S)-3-Hydroxytetradecanoyl-CoA <-> H2O + trans-Tetradec-2-enoyl-CoA  (cytosol)
   Genes: RP3_RS16570 or RP3_RS20305 or RP3_RS20605 or RP3_RS07450 or RP3_RS04590 or RP3_RS08745 or RP3_RS21120 or RP3_RS15535 or RP3_RS15550 or RP3_RS03025 or RP3_RS14115

153. acyl-CoA dehydrogenase (tetradecanoyl-CoA), reversed, EC 1.3.8.7, 1.3.8.8
   H+ + NADH + trans-Tetradec-2-enoyl-CoA -> NAD+ + Tetradecanoyl-CoA (n-C14:0CoA)  (cytosol)
   Genes: RP3_RS03485

154. 3-hydroxyacyl-CoA dehydrogenase (3-oxohexadecanoyl-CoA), EC 1.1.1.35
   3-oxopalmitoyl-CoA(4-) + H+ + NADH <-> (S)-3-Hydroxyhexadecanoyl-CoA + NAD+  (cytosol)
   Genes: (RP3_RS03475 or RP3_RS15550 or RP3_RS20300 or RP3_RS08745) and RP3_RS03475

155. 3-hydroxyacyl-CoA dehydratase (3-hydroxyhexadecanoyl-CoA), EC 4.2.1.17
   (S)-3-Hydroxyhexadecanoyl-CoA <-> H2O + trans-Hexadec-2-enoyl-CoA  (cytosol)
   Genes: RP3_RS08745 or RP3_RS04590 or RP3_RS07450 or RP3_RS20605 or RP3_RS16570 or RP3_RS20305 or RP3_RS14115 or RP3_RS03025 or RP3_RS15550 or RP3_RS21120 or RP3_RS15535

156. acyl-CoA dehydrogenase (hexadecanoyl-CoA), irreversible, EC 1.3.8.7, 1.3.8.8
   H+ + trans-Hexadec-2-enoyl-CoA + NADH -> NAD+ + Palmitoyl-CoA (n-C16:0CoA)  (cytosol)
   Genes: RP3_RS03485

157. 3-hydroxyadipyl-CoA dehydrogenase (NADH), EC 1.1.1.35
   (3S)-3-Hydroxyadipyl-CoA + NAD+ -> H+ + NADH + 3-Oxoadipyl-CoA  (cytosol)
   Genes: (RP3_RS08745 or RP3_RS20300 or RP3_RS15550 or RP3_RS03475) and RP3_RS03475